One subsystem of Delftia acidovorans SPH-1 (cgj-tang/MAMBO_MCMC_run), a genome-scale metabolic model of Delftia acidovorans: 13 reactions and 22 genes.
The model file names no subsystems; reactions are grouped by the subsystem or pathway that their identifiers have in BiGG, VMH, KEGG or MetaCyc, so a group may be only a fragment of its pathway.

1. 3,4-Dihydroxyphenylethyleneglycol:NAD+ oxidoreductase, EC 1.1.1.1
   3,4-Dihydroxymandelaldehyde + H+ + NADH ⇌ 3,4-Dihydroxyphenylethyleneglycol + NAD+  (cytosol)
   Genes: g.1274.peg.1094 or g.1274.peg.4424 or g.1274.peg.3926 or g.1274.peg.2812 or g.1274.peg.5653 or g.1274.peg.1875 or g.1274.peg.2784

2. 4-Hydroxyphenylpyruvate:oxygen oxidoreductase, EC 1.13.11.27
   3-(4-hydroxyphenyl)pyruvate + O2 → CO2 + homogentisate  (cytosol)
   Genes: g.1274.peg.3564 or g.1274.peg.3428 or g.1274.peg.4107 or g.1274.peg.3564 or g.1274.peg.3428 or g.1274.peg.4107

3. 3-Hydroxy-L-tyrosine carboxy-lyase, EC 4.1.1.28
   L-dopa + H+ → CO2 + dopaminium(1+)  (cytosol)
   Genes: g.1274.peg.1527

4. 3-Hydroxyphenylacetate,NADH:oxygen oxidoreductase (3-hydroxylating), EC 1.14.13.3
   3-Hydroxyphenylacetate + H+ + NADH + O2 → (3,4-dihydroxyphenyl)acetate + H2O + NAD+  (cytosol)
   Genes: g.1274.peg.2588 or g.1274.peg.2056

5. 4 carboxy 2 hydroxymuconate 6 semialdehyde dehydrogenase, EC 1.1.1.312
   5-Carboxymethyl-2-hydroxymuconate semialdehyde + H2O + NAD+ → 5-Carboxymethyl-2-hydroxymuconate + 2 H+ + NADH  (cytosol)
   Genes: g.1274.peg.775

6. 5 carboxymethyl 2 hydroxymuconate delta isomerase, EC 5.3.3.10
   5-Carboxymethyl-2-hydroxymuconate ⇌ 5-Carboxy-2-oxohept-3-enedioate  (cytosol)
   Genes: g.1274.peg.314

7. 5 carboxy 2 oxohept 3 enedioate decarboxylation, EC 4.1.1.68
   5-Carboxy-2-oxohept-3-enedioate + H+ → 2-Hydroxyhepta-2-4-dienedioate + CO2  (cytosol)
   Genes: g.1274.peg.538 or g.1274.peg.660

8. 2-hydroxyhepta-2,4-diene-1,7-dioate isomerase, EC 4.1.1.68
   2-Hydroxyhepta-2-4-dienedioate ⇌ 2-Oxohept-3-ene-1,7-dioate  (cytosol)
   Genes: g.1274.peg.538 or g.1274.peg.660

9. 2-oxo-hept-3-ene-1,7-dioate hydratase, EC 4.2.1.-
   2-Oxohept-3-ene-1,7-dioate + H2O → 2,4-Dihydroxyhept-2-enedioate  (cytosol)
   Genes: g.1274.peg.837 or g.1274.peg.815 or g.1274.peg.2715 or g.1274.peg.1741

10. 4-hydroxyphenylacetate,nadh[c]:oxygen oxidoreductase (3-hydroxylating), EC 1.14.13.3
   4-hydroxyphenylacetate + H+ + NADH + O2 → (3,4-dihydroxyphenyl)acetate + H2O + NAD+  (cytosol)
   Genes: g.1274.peg.2588 or g.1274.peg.2056

11. Arogenate dehydrogenase (NAD+), EC 1.3.1.43
   L-Arogenate + NAD+ ⇌ CO2 + NADH + L-tyrosine  (cytosol)
   Genes: 398578.3.peg.4704

12. L-Tyrosine carboxy-lyase, EC 4.1.1.28
   H+ + L-tyrosine → CO2 + tyraminium  (cytosol)
   Genes: g.1274.peg.1527

13. phenylacetate-CoA ligase (hydroxyphenylacetate), EC 6.2.1.-
   4-hydroxyphenylacetate + ATP + CoA ⇌ AMP + 4-Hydroxyphenylacetyl-CoA + Diphosphate  (cytosol)

Genes: g.1274.peg.1094, g.1274.peg.4424, g.1274.peg.3926, g.1274.peg.2812, g.1274.peg.5653, g.1274.peg.1875, g.1274.peg.2784, g.1274.peg.3564, g.1274.peg.3428, g.1274.peg.4107, g.1274.peg.1527, g.1274.peg.2588, g.1274.peg.2056, g.1274.peg.775, g.1274.peg.538, g.1274.peg.660, g.1274.peg.314, 398578.3.peg.4704, g.1274.peg.837, g.1274.peg.815, g.1274.peg.2715, g.1274.peg.1741

Subsystem: Tyrosine metabolism